A KEGG organism pathway
Organism: Weissella ceti WS105 (Prokaryotes > Bacteria > Bacilli > Weissella)
The steps and any description are KEGG's general ones. This genome's genes are matched to them by orthology.

## Reactions
* Glycine => L-Serine. 5,10-Methylenetetrahydrofolate + Glycine + H2O <=> Tetrahydrofolate + L-Serine (R00945, EC 2.1.2.1). Catalysed by glycine hydroxymethyltransferase: WS105_1203.
* 2-Phospho-D-glycerate <=> Phosphoenolpyruvate. 2-Phospho-D-glycerate <=> Phosphoenolpyruvate + H2O (R00658, EC 4.2.1.11). Catalysed by enolase 1/2/3: WS105_0196.
* Acetate <=> Acetyl phosphate. ATP + Acetate <=> ADP + Acetyl phosphate (R00315, EC 2.7.2.1). Catalysed by acetate kinase: WS105_0769.
* Acetyl phosphate <=> Acetyl-CoA. Acetyl-CoA + Orthophosphate <=> CoA + Acetyl phosphate (R00230, EC 2.3.1.8). Catalysed by phosphate acetyltransferase: WS105_0203.
* Glycerone phosphate <=> D-Fructose 1,6-bisphosphate. D-Fructose 1,6-bisphosphate <=> Glycerone phosphate + D-Glyceraldehyde 3-phosphate (R01068, EC 4.1.2.13). Catalysed by fructose-bisphosphate aldolase, class II: WS105_0376.
* L-Serine => 5,10-Methylenetetrahydromethanopterin. L-Serine + 5,6,7,8-Tetrahydromethanopterin <=> 5,10-Methylenetetrahydromethanopterin + Glycine + H2O (R09099, EC 2.1.2.1). Catalysed by glycine hydroxymethyltransferase: WS105_1203.
* 2-Phospho-D-glycerate <=> 3-Phospho-D-glycerate (R01518, EC 5.4.2.11). Catalysed by 2,3-bisphosphoglycerate-dependent phosphoglycerate mutase: WS105_0096.

This pathway is Methane metabolism - Weissella ceti WS105.
KEGG pathway wci00680
Class: Metabolism > Energy metabolism
